Cardiolipin Biosynthesis CL(18:2(9Z,12Z)/20:0/20:1(11Z)/20:1(13Z)) (SMP0081993, PW083009)

Organism: Arabidopsis thaliana
Category: Metabolic

Summary
Cardiolipin (CL) is an important component of the inner mitochondrial membrane, and it is essential for the optimal function of numerous enzymes that are involved in mitochondrial energy metabolism (Wikipedia). Cardiolipin biosynthesis occurs mainly in the mitochondria. All membrane-localized enzymes are coloured dark green in the image. First, dihydroxyacetone phosphate (or glycerone phosphate) from glycolysis is used by the chloroplastic enzyme glycerol-3-phosphate dehydrogenase [NAD(+)] to synthesize sn-glycerol 3-phosphate. Second, the mitochondrial enzyme glycerol-3-phosphate acyltransferase esterifies an acyl-group to the sn-1 position of sn-glycerol 3-phosphate to form 1-acyl-sn-glycerol 3-phosphate (lysophosphatidic acid or LPA). Third, the enzyme 1-acyl-sn-glycerol-3-phosphate acyltransferase converts LPA into phosphatidic acid (PA or 1,2-diacyl-sn-glycerol 3-phosphate) by esterifying an acyl-group to the sn-2 position of the glycerol backbone. PA is then transferred to the inner mitochondrial membrane to continue cardiolipin synthesis. Fourth, magnesium-dependent phosphatidate cytidylyltransferase catalyzes the conversion of PA into CDP-diacylglycerol. Fifth, CDP-diacylglycerol--glycerol-3-phosphate 3-phosphatidyltransferase synthesizes phosphatidylglycerophosphate (PGP). Sixth, phosphatidylglycerophosphatase and protein-tyrosine phosphatase dephosphorylates PGP to form phosphatidylglycerol (PG). Last, cardiolipin synthase catalyzes the synthesis of cardiolipin by transferring a phosphatidyl group from a second CDP-diacylglycerol to PG. It requires a divalent metal cation cofactor.

Steps
1. NADH + Dihydroxyacetone phosphate + Hydrogen Ion => NAD + Glycerol 3-phosphate; catalysed by Glycerol-3-phosphate dehydrogenase [NAD(+)], chloroplastic (DHAPRD)
2. Linoleoyl-CoA + Glycerol 3-phosphate => Coenzyme A + LPA(18:2(9Z,12Z)/0:0); catalysed by glycerol-3-phosphate acyltransferase 1 (GPAT1)
3. Eicosanoyl-CoA + LPA(18:2(9Z,12Z)/0:0) => Coenzyme A + PA(18:2(9Z,12Z)/20:0); catalysed by 1-acyl-sn-glycerol-3-phosphate acyltransferase 3 (LPAT3)
4. Transport: PA(18:2(9Z,12Z)/20:0) [Mitochondrial Outer Membrane] => PA(18:2(9Z,12Z)/20:0) [Mitochondrial Inner Membrane]
5. PA(18:2(9Z,12Z)/20:0) + Cytidine triphosphate => CDP-DG(18:2(9Z,12Z)/20:0) + Pyrophosphate; catalysed by Phosphatidate cytidylyltransferase 1 (CDS1); EC 2.7.7.41
6. CDP-DG(18:2(9Z,12Z)/20:0) + Glycerol 3-phosphate => PGP(18:2(9Z,12Z)/20:0) + Cytidine monophosphate; catalysed by CDP-diacylglycerol--glycerol-3-phosphate 3-phosphatidyltransferase 1, chloroplastic (PGP1); EC 2.7.8.5
7. PGP(18:2(9Z,12Z)/20:0) + Water => PG(18:2(9Z,12Z)/20:0) + Phosphate; catalysed by Putative dual specificity protein phosphatase DSP8 (AT2G35680)
8. PG(18:2(9Z,12Z)/20:0) + CDP-DG(20:1(11Z)/20:1(13Z)) => Cytidine monophosphate + CL(18:2(9Z,12Z)/20:0/20:1(11Z)/20:1(13Z)); catalysed by Cardiolipin synthase (CMP-forming), mitochondrial (CLS)

Linked pathways
Glycolysis via Dihydroxyacetone phosphate

Proteins
Cardiolipin synthase (CMP-forming), mitochondrial (CLS, Q93YW7); Phosphatidate cytidylyltransferase 1 (CDS1, O04928); 1-acyl-sn-glycerol-3-phosphate acyltransferase 3 (LPAT3, Q9SYC8); Putative dual specificity protein phosphatase DSP8 (AT2G35680, Q9ZQP1); glycerol-3-phosphate acyltransferase 1 (GPAT1, Q9SHJ5); CDP-diacylglycerol--glycerol-3-phosphate 3-phosphatidyltransferase 1, chloroplastic (PGP1, O80952); Glycerol-3-phosphate dehydrogenase [NAD(+)] 1, chloroplastic (DHAPRD, Q9SCX9)

Metabolites
CDP-DG(18:2(9Z,12Z)/20:0); CDP-DG(20:1(11Z)/20:1(13Z)); CL(18:2(9Z,12Z)/20:0/20:1(11Z)/20:1(13Z)); Coenzyme A; Cytidine monophosphate; Cytidine triphosphate; Dihydroxyacetone phosphate; Eicosanoyl-CoA; Glycerol 3-phosphate; Hydrogen Ion; LPA(18:2(9Z,12Z)/0:0); Linoleoyl-CoA; NAD; NADH; PA(18:2(9Z,12Z)/20:0); PG(18:2(9Z,12Z)/20:0); PGP(18:2(9Z,12Z)/20:0); Phosphate; Pyrophosphate; Water